One subsystem of BIN_10 (joshamilton/Hamilton_acI_2017), a genome-scale metabolic model of an organism or community that the file does not name: 5 reactions and 5 genes.
The model file names no subsystems; reactions are grouped by the subsystem or pathway that their identifiers have in BiGG, VMH, KEGG or MetaCyc, so a group may be only a fragment of its pathway.

1. Chorismate hydroxymutase, EC 5.4.4.2, 5.4.99.6
   Chorismate <-> Isochorismate  (cytosol)
   Genes: BIN_10_CDS_1932 or BIN_10_CDS_1932

2. 2-succinyl-5-enolpyruvyl-6-hydroxy-3-cyclohexene-1-carboxylate, EC 2.2.1.9
   2-Oxoglutarate + Isochorismate -> 2-Succinyl-5-enolpyruvyl-6-hydroxy-3-cyclohexene-1-carboxylate  (cytosol)
   Genes: BIN_10_CDS_1933

3. L-Tyrosine:2-oxoglutarate aminotransferase, EC 2.6.1.1, 2.6.1.5, 2.6.1.57
   L-Tyrosine <-> p-hydroxyphenylpyruvate  (cytosol)
   Genes: BIN_10_CDS_1260 and unknown gene

4. O-succinylbenzoate-CoA synthase, EC 4.2.1.113
   SHCHC -> Succinylbenzoate  (cytosol)
   Genes: BIN_10_CDS_1934

5. O-Succinylbenzoate:CoA ligase (AMP-forming), EC 6.2.1.26
   Succinylbenzoate -> Succinylbenzoyl-CoA  (cytosol)
   Genes: BIN_10_CDS_1585

Subsystem: Ubiquinone and other terpenoid-quinone biosynthesis